Fatty acid oxidation in Homo sapiens (part 2 of 3)
Subsystem of blankName (QuantitativeBiology/ai-hackathon-humangem), a genome-scale metabolic model of Homo sapiens. It holds 441 reactions and 70 genes.

156. Isomerization (C16:4), Mitochondrial
   3,7,10,13-Hexadecatetraenoyl Coenzyme A => 2,7,10,13-Hexadecatetraenoyl Coenzyme A  (mitochondria)
   Genes: ECI1
   Evidence: PMID 15351645

157. Fatty Acid Beta Oxidation (C16:4->C14:3), Mitochondrial
   CoA + H2O + NAD+ + 2,7,10,13-Hexadecatetraenoyl Coenzyme A => acetyl-CoA + H+ + NADH + 5,8,11-Tetradecatrienoyl Coenzyme A  (mitochondria)
   Genes: HADHA and HADHB
   Evidence: PMID 20195903, 20490924, 17143551

158. Beta Oxidation of Long Chain Fatty Acid, EC 4.2.1.74
   (7Z,10Z,13Z,16Z)-docosatetraenoyl-CoA + CoA + FAD + H2O + NAD+ => acetyl-CoA + arachidonyl-CoA + FADH2 + H+ + NADH  (mitochondria)
   Genes: ACADM or ACADS

159. Beta Oxidation of Long Chain Fatty Acid, EC 1.3.99.3
   arachidonyl-CoA + 9 CoA + 5 FAD + 9 H2O + 9 NAD+ => 10 acetyl-CoA + 5 FADH2 + 9 H+ + 9 NADH  (mitochondria)
   Genes: ACADM or ACADS
   Evidence: PMID 2565344, 3035565

160. Acyl Coenzyme A Oxidase, EC 1.3.3.6
   arachidonyl-CoA + O2 => 2-trans-cis,cis,cis,cis-4,8,11,14-eicosapentaenoyl-CoA + H2O2  (mitochondria)
   Genes: ACOX1
   Evidence: PMID 10407780, 7775433

161. Beta Oxidation of Long Chain Fatty Acid, EC 4.2.1.74
   (4Z,7Z,10Z,13Z,16Z,19Z)-docosahexaenoyl-CoA + CoA + H2O + NAD+ => (5Z,8Z,11Z,14Z,17Z)-eicosapentaenoyl-CoA + acetyl-CoA + H+ + NADH  (mitochondria)
   Genes: (ACADL and ECI1 and ECH1 and DECR1 and HADHA and HADHB) or (ACADL and ECI2 and ECH1 and DECR1 and HADHA and HADHB) or (ACAD9 and ECI1 and ECH1 and DECR1 and HADHA and HADHB) or (ACAD9 and ECI2 and ECH1 and DECR1 and HADHA and HADHB)
   Evidence: PMID 2565344, 3035565

162. Beta Oxidation of Fatty Acid, EC 4.2.1.74
   (5Z,8Z,11Z,14Z,17Z)-eicosapentaenoyl-CoA + CoA + H2O + NAD+ => (6Z,9Z,12Z,15Z)-octadecatetraenoyl-CoA + acetyl-CoA + H+ + NADH  (mitochondria)
   Genes: ACADM or ACADS

163. Beta Oxidation of Long Chain Fatty Acid, EC 4.2.1.74
   (15Z)-tetracosenoyl-CoA + 3 CoA + 3 FAD + 3 H2O + 3 NAD+ => 3 acetyl-CoA + 3 FADH2 + 3 H+ + 3 NADH + oleoyl-CoA  (peroxisome)
   Genes: (ACAA1 and HSD17B4 and ACOX1) or (ACAA1 and EHHADH and ACOX1)

164. Beta Oxidation of Long Chain Fatty Acid, EC 4.2.1.74
   (9Z,12Z,15Z,18Z)-tetracosatetraenoyl-CoA + CoA + FAD + H2O + NAD+ => acetyl-CoA + FADH2 + H+ + NADH + (7Z,10Z,13Z,16Z)-docosatetraenoyl-CoA  (peroxisome)
   Genes: (ACAA1 and HSD17B4 and ACOX1) or (ACAA1 and EHHADH and ACOX1)

165. Beta Oxidation of Long Chain Fatty Acid, EC 4.2.1.74
   (9Z,12Z,15Z,18Z,21Z)-tetracosapentaenoyl-CoA + CoA + FAD + H2O + NAD+ => acetyl-CoA + FADH2 + H+ + NADH + (7Z,10Z,13Z,16Z,19Z)-docosapentaenoyl-CoA  (peroxisome)
   Genes: (ACAA1 and HSD17B4 and ACOX1) or (ACAA1 and EHHADH and ACOX1)

166. Beta Oxidation of Long Chain Fatty Acid, EC 4.2.1.74
   (6Z,9Z,12Z,15Z,18Z)-tetracosapentaenoyl-CoA + CoA + FAD + H2O + NAD+ => (4Z,7Z,10Z,13Z,16Z)-docosapentaenoyl-CoA + acetyl-CoA + FADH2 + H+ + NADH  (peroxisome)
   Genes: (ACAA1 and HSD17B4 and ACOX1) or (ACAA1 and EHHADH and ACOX1)

167. Beta Oxidation of Long Chain Fatty Acid, EC 4.2.1.74
   (4Z,7Z,10Z,13Z,16Z)-docosapentaenoyl-CoA + CoA + FAD + H2O + NAD+ => acetyl-CoA + FADH2 + H+ + NADH + (5Z,8Z,11Z,14Z,17Z)-eicosapentaenoyl-CoA  (peroxisome)
   Genes: (ACAA1 and HSD17B4 and ACOX1) or (ACAA1 and EHHADH and ACOX1)

168. Beta Oxidation of Long Chain Fatty Acid, EC 4.2.1.74
   CoA + H2O + NAD+ + (5Z,8Z,11Z,14Z,17Z)-eicosapentaenoyl-CoA => acetyl-CoA + H+ + NADH + (6Z,9Z,12Z,15Z)-octadecatetraenoyl-CoA  (peroxisome)
   Genes: (ACAA1 and EHHADH and ACOX1) or (ACAA1 and HSD17B4 and ACOX1)

169. Beta Oxidation of Long Chain Fatty Acid, EC 4.2.1.74
   5 CoA + FAD + 5 H2O + 5 NAD+ + (6Z,9Z,12Z,15Z)-octadecatetraenoyl-CoA => 5 acetyl-CoA + FADH2 + 5 H+ + 5 NADH + octanoyl-CoA  (peroxisome)
   Genes: (ACAA1 and HSD17B4 and ACOX1) or (ACAA1 and EHHADH and ACOX1)

170. Fatty Acid Beta Oxidation (C18:4->C16:4), Peroxisomal
   CoA + FAD + H2O + NAD+ + (6Z,9Z,12Z,15Z)-octadecatetraenoyl-CoA => acetyl-CoA + FADH2 + H+ + NADH + 4,7,10,13-Hexadecatetraenoyl Coenzyme A  (peroxisome)
   Genes: ACAA1 and EHHADH and HSD17B4 and ACOX1
   Evidence: PMID 20558530

171. Fatty Acid Beta Oxidation (C16:4->C16:5), Peroxisomal
   FAD + 4,7,10,13-Hexadecatetraenoyl Coenzyme A => FADH2 + 2,4,7,10,13-Hexadecapentaenoyl Coenzyme A  (peroxisome)
   Genes: ACOX1
   Evidence: PMID 18536048, 17458872

172. Fatty Acid Beta Oxidation (C16:5->C16:4), Peroxisomal
   H+ + NADPH + 2,4,7,10,13-Hexadecapentaenoyl Coenzyme A => NADP+ + 3,7,10,13-Hexadecatetraenoyl Coenzyme A  (peroxisome)
   Genes: DECR2
   Evidence: PMID 11514237

173. Isomerization (C16:4), Peroxisomal
   3,7,10,13-Hexadecatetraenoyl Coenzyme A => 2,7,10,13-Hexadecatetraenoyl Coenzyme A  (peroxisome)
   Genes: EHHADH or ECI2
   Evidence: PMID 1495956, 2303409, 10419495, 3582650

174. Fatty Acid Beta Oxidation (C16:4->C14:3), Peroxisomal
   CoA + H2O + NAD+ + 2,7,10,13-Hexadecatetraenoyl Coenzyme A => acetyl-CoA + H+ + NADH + 5,8,11-Tetradecatrienoyl Coenzyme A  (peroxisome)
   Genes: ACAA1 and EHHADH and HSD17B4
   Evidence: PMID 7876265, 20558530

175. Fatty Acid Beta Oxidation (C14:3->C12:3), Peroxisomal
   CoA + FAD + H2O + NAD+ + 5,8,11-Tetradecatrienoyl Coenzyme A => acetyl-CoA + FADH2 + H+ + NADH + 3,6,9-Dodecatrienoyl Coenzyme A  (peroxisome)
   Genes: ACAA1 and EHHADH and HSD17B4 and ACOX1
   Evidence: PMID 20558530

176. Isomerization (C12:3), Peroxisomal
   3,6,9-Dodecatrienoyl Coenzyme A => 2,6,9-Dodecatrienoyl Coenzyme A  (peroxisome)
   Genes: EHHADH or ECI2
   Evidence: PMID 1495956, 2303409, 10419495, 3582650

177. Fatty Acid Beta Oxidation (C12:3->C10:2), Peroxisomal
   CoA + H2O + NAD+ + 2,6,9-Dodecatrienoyl Coenzyme A => acetyl-CoA + H+ + NADH + 4,7-Decadienoyl Coenzyme A  (peroxisome)
   Genes: ACAA1 and EHHADH and HSD17B4
   Evidence: PMID 20558530, 20064629

178. Fatty Acid Beta Oxidation (C10:2->C10:3), Peroxisomal
   FAD + 4,7-Decadienoyl Coenzyme A => FADH2 + 2,4,7-Decatrienoyl Coenzyme A  (peroxisome)
   Genes: ACOX1
   Evidence: PMID 18536048, 17458872

179. Fatty Acid Beta Oxidation (C10:3->C10:2), Peroxisomal
   H+ + NADPH + 2,4,7-Decatrienoyl Coenzyme A => NADP+ + 3,7-Decadienoyl Coenzyme A  (peroxisome)
   Genes: DECR2
   Evidence: PMID 11514237

180. Isomerization (C10:2), Peroxisomal
   3,7-Decadienoyl Coenzyme A => 2,7-Decadienoyl Coenzyme A  (peroxisome)
   Genes: EHHADH or ECI2
   Evidence: PMID 1495956, 2303409, 10419495, 3582650

181. Fatty Acid Beta Oxidation (C10:2->C8:1), Peroxisomal
   CoA + H2O + NAD+ + 2,7-Decadienoyl Coenzyme A => acetyl-CoA + H+ + NADH + 5-Octenoyl Coenzyme A  (peroxisome)
   Genes: ACAA1 and EHHADH and HSD17B4
   Evidence: PMID 20558530

182. Fatty Acid Beta Oxidation (C8:1->C6:1), Peroxisomal
   CoA + FAD + H2O + NAD+ + 5-Octenoyl Coenzyme A => acetyl-CoA + FADH2 + H+ + NADH + 3-Hexenoyl Coenzyme A  (peroxisome)
   Genes: ACAA1 and EHHADH and HSD17B4 and ACOX1
   Evidence: PMID 20558530

183. Isomerization (C6:1), Peroxisomal
   3-Hexenoyl Coenzyme A => (2E)-hexenoyl-CoA  (peroxisome)
   Genes: EHHADH or ECI2
   Evidence: PMID 1495956, 2303409, 10419495, 3582650

184. Fatty Acid Beta Oxidation (C6:1->C4:0), Peroxisomal
   (2E)-hexenoyl-CoA + CoA + H2O + NAD+ => acetyl-CoA + butyryl-CoA + H+ + NADH  (peroxisome)
   Genes: ACAA1 and EHHADH and HSD17B4
   Evidence: PMID 20064629

185. Fatty Acid Beta Oxidation (C22:5->C22:6), Peroxisomal
   (4Z,7Z,10Z,13Z,16Z)-docosapentaenoyl-CoA + FAD => FADH2 + 2,4,7,10,13,16-Docosahexenoyl Coenzyme A  (peroxisome)
   Genes: ACOX1
   Evidence: PMID 18536048, 17458872

186. Fatty Acid Beta Oxidation (C22:6->C22:5), Peroxisomal
   H+ + NADPH + 2,4,7,10,13,16-Docosahexenoyl Coenzyme A => NADP+ + 3,7,10,13,16-Docosapentenoyl Coenzyme A  (peroxisome)
   Genes: DECR2
   Evidence: PMID 11514237

187. Isomerization (C22:5), Peroxisomal
   3,7,10,13,16-Docosapentenoyl Coenzyme A => 2,7,10,13,16-Docosapentenoyl Coenzyme A  (peroxisome)
   Genes: EHHADH or ECI2
   Evidence: PMID 1495956, 2303409, 10419495, 3582650

188. Fatty Acid Beta Oxidation (C22:5->C20:4), Peroxisomal
   CoA + H2O + NAD+ + 2,7,10,13,16-Docosapentenoyl Coenzyme A => acetyl-CoA + H+ + NADH + 5,8,11,14-Eicosatetraenoyl Coenzyme A  (peroxisome)
   Genes: ACAA1 and EHHADH and HSD17B4
   Evidence: PMID 20064629

189. Fatty Acid Beta Oxidation (C20:4->C20:5), Peroxisomal
   FAD + 5,8,11,14-Eicosatetraenoyl Coenzyme A => FADH2 + 2,5,8,11,14-Eicosapentaenoyl Coenzyme A  (peroxisome)
   Genes: ACOX1
   Evidence: PMID 18536048, 17458872

190. Fatty Acid Beta Oxidation (C20:5->C18:4), Peroxisomal
   CoA + H2O + NAD+ + 2,5,8,11,14-Eicosapentaenoyl Coenzyme A => acetyl-CoA + H+ + NADH + 3,6,9,12-Octadecatetraenoyl Coenzyme A  (peroxisome)
   Genes: ACAA1 and EHHADH and HSD17B4
   Evidence: PMID 20064629

191. Isomerization (C18:4), Peroxisomal
   3,6,9,12-Octadecatetraenoyl Coenzyme A => 2,6,9,12-Octadecatetraenoyl Coenzyme A  (peroxisome)
   Genes: EHHADH or ECI2
   Evidence: PMID 1495956, 2303409, 10419495, 3582650

192. Fatty Acid Beta Oxidation (C18:4->C16:3), Peroxisomal
   CoA + H2O + NAD+ + 2,6,9,12-Octadecatetraenoyl Coenzyme A => acetyl-CoA + H+ + NADH + 4,7,10-Hexadecatrienoyl Coenzyme A  (peroxisome)
   Genes: ACAA1 and EHHADH and HSD17B4
   Evidence: PMID 20064629

193. Fatty Acid Beta Oxidation (C16:3->C16:4), Peroxisomal
   FAD + 4,7,10-Hexadecatrienoyl Coenzyme A => FADH2 + 2,4,7,10-Hexadecatetraenoyl Coenzyme A  (peroxisome)
   Genes: ACOX1
   Evidence: PMID 18536048, 17458872

194. Fatty Acid Beta Oxidation (C16:4->C16:3), Peroxisomal
   H+ + NADPH + 2,4,7,10-Hexadecatetraenoyl Coenzyme A => NADP+ + 3,7,10-Hexadecatrienoyl Coenzyme A  (peroxisome)
   Genes: DECR2
   Evidence: PMID 11514237

195. Isomerization (C16:3), Peroxisomal
   3,7,10-Hexadecatrienoyl Coenzyme A => 2,7,10-Hexadecatrienoyl Coenzyme A  (peroxisome)
   Genes: EHHADH or ECI2
   Evidence: PMID 1495956, 2303409, 10419495, 3582650

196. Fatty Acid Beta Oxidation (C16:3->C14:2), Peroxisomal
   CoA + H2O + NAD+ + 2,7,10-Hexadecatrienoyl Coenzyme A => acetyl-CoA + H+ + NADH + 5,8-Tetradecadienoyl Coenzyme A  (peroxisome)
   Genes: ACAA1 and EHHADH and HSD17B4
   Evidence: PMID 20558530

197. Fatty Acid Beta Oxidation (C14:2->C12:2), Peroxisomal
   CoA + FAD + H2O + NAD+ + 5,8-Tetradecadienoyl Coenzyme A => acetyl-CoA + FADH2 + H+ + NADH + 3,6-Dodecadienoyl Coenzyme A  (peroxisome)
   Genes: ACAA1 and EHHADH and HSD17B4 and ACOX1
   Evidence: PMID 20558530

198. Isomerization (C12:2), Peroxisomal
   3,6-Dodecadienoyl Coenzyme A => 2,6-Dodecadienoyl Coenzyme A  (peroxisome)
   Genes: EHHADH or ECI2
   Evidence: PMID 1495956, 2303409, 10419495, 3582650

199. Fatty Acid Beta Oxidation (C12:2->C10:1), Peroxisomal
   CoA + H2O + NAD+ + 2,6-Dodecadienoyl Coenzyme A => 4-cis-decenoyl-CoA + acetyl-CoA + H+ + NADH  (peroxisome)
   Genes: ACAA1 and EHHADH and HSD17B4
   Evidence: PMID 20558530

200. MAR02818, EC 1.3.99.13
   4-cis-decenoyl-CoA + FAD => 2-trans-4-cis-decadienoyl-CoA + FADH2  (peroxisome)
   Genes: ACOX3 or ACOX1
   Evidence: PMID 10407780, 11356167, 8973539, 18536048, 17458872

201. Fatty Acid Beta Oxidation (C10:2->C10:1), Peroxisomal
   2-trans-4-cis-decadienoyl-CoA + H+ + NADPH => NADP+ + trans-3-decenoyl-CoA  (peroxisome)
   Genes: DECR2
   Evidence: PMID 11514237

202. Beta Oxidation of Long Chain Fatty Acid, EC 4.2.1.74
   (6Z,9Z,12Z,15Z,18Z,21Z)-tetracosahexaenoyl-CoA + CoA + FAD + H2O + NAD+ => (4Z,7Z,10Z,13Z,16Z,19Z)-docosahexaenoyl-CoA + acetyl-CoA + FADH2 + H+ + NADH  (peroxisome)
   Genes: (ACAA1 and HSD17B4 and ACOX1) or (ACAA1 and EHHADH and ACOX1)

203. Beta Oxidation of Long Chain Fatty Acid, EC 4.2.1.74
   (4Z,7Z,10Z,13Z,16Z,19Z)-docosahexaenoyl-CoA + CoA + H2O + NAD+ => acetyl-CoA + H+ + NADH + (5Z,8Z,11Z,14Z,17Z)-eicosapentaenoyl-CoA  (peroxisome)
   Genes: (ACAA1 and HSD17B4 and ACOX1) or (ACAA1 and EHHADH and ACOX1)

204. Beta Oxidation of Long Chain Fatty Acid, EC 4.2.1.74
   CoA + FAD + H2O + hexacosanoyl-CoA + NAD+ => acetyl-CoA + FADH2 + H+ + NADH + tetracosanoyl-CoA  (peroxisome)
   Genes: (ACAA1 and HSD17B4 and ACOX1) or (ACAA1 and EHHADH and ACOX1)

205. Beta Oxidation of Long Chain Fatty Acid, EC 4.2.1.74
   2 CoA + 2 FAD + 2 H2O + 2 NAD+ + tetracosanoyl-CoA => 2 acetyl-CoA + eicosanoyl-CoA + 2 FADH2 + 2 H+ + 2 NADH  (peroxisome)
   Genes: (ACAA1 and HSD17B4 and ACOX1) or (ACAA1 and EHHADH and ACOX1)

206. Beta Oxidation of Long Chain Fatty Acid, EC 4.2.1.74
   CoA + eicosanoyl-CoA + FAD + H2O + NAD+ => acetyl-CoA + FADH2 + H+ + NADH + stearoyl-CoA  (peroxisome)
   Genes: (ACAA1 and HSD17B4 and ACOX1) or (ACAA1 and EHHADH and ACOX1)

207. Beta Oxidation of Long Chain Fatty Acid, EC 2.3.1.16
   CoA + FAD + H2O + NAD+ + stearoyl-CoA => acetyl-CoA + FADH2 + H+ + NADH + palmitoyl-CoA  (peroxisome)
   Genes: (ACAA1 and HSD17B4 and ACOX1) or (ACAA1 and EHHADH and ACOX1)

208. Beta Oxidation of Long Chain Fatty Acid, EC 4.2.1.74
   4 CoA + 4 FAD + 4 H2O + 4 NAD+ + palmitoyl-CoA => 4 acetyl-CoA + 4 FADH2 + 4 H+ + 4 NADH + octanoyl-CoA  (peroxisome)
   Genes: (ACAA1 and HSD17B4 and ACOX1) or (ACAA1 and EHHADH and ACOX1)

209. Palmitoyl Coenzyme A:L-Carnitine O-Palmitoyltransferase, EC 2.3.1.21
   L-carnitine + palmitoyl-CoA <=> CoA + L-palmitoylcarnitine  (peroxisome)
   Genes: CPT1A and CPT2
   Evidence: PMID 1735445, 1988962, 2355017, 6361812, 7892212

210. Fatty Acid Beta Oxidation (C16->C14), Peroxisomal
   CoA + FAD + H2O + NAD+ + palmitoyl-CoA => acetyl-CoA + FADH2 + H+ + myristoyl-CoA + NADH  (peroxisome)
   Genes: ACAA1 and EHHADH and HSD17B4 and ACOX1
   Evidence: PMID 11411544, 7876265

211. Fatty Acid Beta Oxidation (C14->C12), Peroxisomal
   CoA + FAD + H2O + myristoyl-CoA + NAD+ => acetyl-CoA + FADH2 + H+ + lauroyl-CoA + NADH  (peroxisome)
   Genes: ACAA1 and EHHADH and HSD17B4 and ACOX1
   Evidence: PMID 11411544

212. Fatty Acid Beta Oxidation (C12->C10), Peroxisomal
   CoA + FAD + H2O + lauroyl-CoA + NAD+ => acetyl-CoA + decanoyl-CoA + FADH2 + H+ + NADH  (peroxisome)
   Genes: ACAA1 and EHHADH and HSD17B4 and ACOX1
   Evidence: PMID 11411544

213. Fatty Acid Beta Oxidation (C10->C8), Peroxisomal
   CoA + decanoyl-CoA + FAD + H2O + NAD+ => acetyl-CoA + FADH2 + H+ + NADH + octanoyl-CoA  (peroxisome)
   Genes: ACAA1 and EHHADH and HSD17B4 and ACOX1
   Evidence: PMID 11411544

214. Fatty Acid Beta Oxidation (C24->C22), Peroxisomal
   CoA + FAD + H2O + NAD+ + tetracosanoyl-CoA => acetyl-CoA + docosanoyl-CoA + FADH2 + H+ + NADH  (peroxisome)
   Genes: ACAA1 and EHHADH and HSD17B4 and ACOX1
   Evidence: PMID 2117919

215. Fatty Acid Beta Oxidation (C22->C20), Peroxisomal
   CoA + docosanoyl-CoA + FAD + H2O + NAD+ => acetyl-CoA + eicosanoyl-CoA + FADH2 + H+ + NADH  (peroxisome)
   Genes: ACAA1 and EHHADH and HSD17B4 and ACOX1
   Evidence: PMID 11124748

216. Transport into the Mitochondria (Carnitine)
   hexacosanoylcarnitine [cytosol] <=> hexacosanoylcarnitine [mitochondria]
   Genes: SLC25A20

217. Heptadecanoate Transport into the Mitochondria, EC 1.1.1.88
   heptadecanoylcarnitine [cytosol] <=> heptadecanoylcarnitine [mitochondria]
   Genes: SLC25A20
   Evidence: PMID 14598172

218. Lecithin-Cholesterol Acyltransferase, EC 2.3.1.43
   cholesterol + PC-LD pool => cholesterol-ester pool + 2-lysolecithin pool  (extracellular)
   Genes: LCAT
   Evidence: PMID 11435418, 11966470

219. Transport into the Mitochondria (Carnitine)
   tetracosanoylcarnitine [cytosol] <=> tetracosanoylcarnitine [mitochondria]
   Genes: SLC25A20

220. Transport into the Mitochondria (Carnitine), EC 4.4.1.5
   (6Z,9Z)-octadecadienoylcarnitine [cytosol] <=> (6Z,9Z)-octadecadienoylcarnitine [mitochondria]
   Genes: SLC25A20

221. Transport into the Mitochondria (Carnitine)
   linoleic-carnitine [cytosol] <=> linoleic-carnitine [mitochondria]
   Genes: SLC25A20

222. Transport into the Mitochondria (Carnitine)
   gamma-linolenoylcarnitine [cytosol] <=> gamma-linolenoylcarnitine [mitochondria]
   Genes: SLC25A20

223. Malonyl Coenzyme A-Acp Transacylase, Mitochondrial, EC 2.3.1.39
   malonyl-CoA + [ACP] <=> CoA + malonyl-[ACP]  (mitochondria)
   Genes: MCAT
   Evidence: PMID 12882974

224. Transport into the Mitochondria (Carnitine), EC 1.14.13.39
   (15Z)-tetracosenoylcarnitine [cytosol] <=> (15Z)-tetracosenoylcarnitine [mitochondria]
   Genes: SLC25A20

225. Transport into the Cytosol from Peroxisome (Carnitine)
   O-propanoylcarnitine [peroxisome] => O-propanoylcarnitine [cytosol]
   Evidence: PMID 7654220

226. Transport into the Mitochondria from Cytosol (Carnitine)
   O-propanoylcarnitine [cytosol] <=> O-propanoylcarnitine [mitochondria]
   Genes: SLC25A20
   Evidence: PMID 7654220

227. Pentadecanoate Transport into the Mitochondria, EC 4.2.1.17
   pentadecanoylcarnitine [cytosol] <=> pentadecanoylcarnitine [mitochondria]
   Genes: SLC25A20
   Evidence: PMID 14598172

228. Peroxisomal Acyl Coenzyme A Thioesterase
   H2O + (3R)-phytanoyl-CoA => CoA + H+ + (3R)-phytanic acid  (peroxisome)
   Genes: ACOT2
   Evidence: PMID 10944470

229. Transport into the Mitochondria (Carnitine), EC 2.4.99.7
   (6Z,9Z,12Z,15Z)-octadecatetraenoylcarnitine [cytosol] <=> (6Z,9Z,12Z,15Z)-octadecatetraenoylcarnitine [mitochondria]
   Genes: SLC25A20

230. Transport into the Mitochondria (Carnitine)
   (9Z,12Z,15Z,18Z,21Z)-tetracosapentaenoylcarnitine [cytosol] <=> (9Z,12Z,15Z,18Z,21Z)-tetracosapentaenoylcarnitine [mitochondria]
   Genes: SLC25A20

231. Transport into the Mitochondria (Carnitine), EC 3.6.1.15
   (6Z,9Z,12Z,15Z,18Z)-tetracosapentaenoylcarnitine [cytosol] <=> (6Z,9Z,12Z,15Z,18Z)-tetracosapentaenoylcarnitine [mitochondria]
   Genes: SLC25A20

232. Transport into the Mitochondria (Carnitine)
   (9Z,12Z,15Z,18Z)-tetracosatetraenoylcarnitine [cytosol] <=> (9Z,12Z,15Z,18Z)-tetracosatetraenoylcarnitine [mitochondria]
   Genes: SLC25A20

233. Transport into the Mitochondria (Carnitine), EC 1.11.1.7
   (5Z,8Z,11Z,14Z,17Z)-eicosapentaenoylcarnitine [cytosol] <=> (5Z,8Z,11Z,14Z,17Z)-eicosapentaenoylcarnitine [mitochondria]
   Genes: SLC25A20

234. Transport into the Mitochondria (Carnitine), EC 2.7.1.28
   tetradecenoylcarnitine(5) [cytosol] <=> tetradecenoylcarnitine(5) [mitochondria]
   Genes: SLC25A20

235. Long-Chain-Fatty-Acid---Coa Ligase, EC 6.2.1.3
   ATP + CoA + palmitolate => AMP + PPi + (2E)-hexadecenoyl-CoA  (endoplasmic reticulum)
   Genes: ACSL4 or ACSL3 or ACSBG2 or SLC27A2 or ACSL1 or ACSL6 or ACSL5
   Evidence: PMID 8584017

236. Long-Chain-Fatty-Acid---Coa Ligase, EC 6.2.1.3
   ATP + CoA + 8 H+ + stearidonic acid => AMP + PPi + stearoyl-CoA  (endoplasmic reticulum)
   Genes: ACSL4 or ACSL3 or ACSBG2 or SLC27A2 or ACSL1 or ACSL6 or ACSL5
   Evidence: PMID 8584017

237. Long-Chain-Fatty-Acid---Coa Ligase, EC 6.2.1.3
   ATP + CoA + linolenate => AMP + gamma-linolenoyl-CoA + PPi  (endoplasmic reticulum)
   Genes: ACSL4 or ACSL3 or ACSBG2 or SLC27A2 or ACSL1 or ACSL6 or ACSL5
   Evidence: PMID 8584017

238. MAR03393, EC 3.3.2.9
   gamma-linolenoyl-CoA + H+ + malonyl-CoA => CO2 + CoA + 3-oxo-dihomo-gamma-linolenoyl-CoA  (endoplasmic reticulum)
   Genes: ELOVL5 or ELOVL1 or ELOVL6 or ELOVL2
   Evidence: PMID 10970790

239. Long-Chain-Acyl Coenzyme A Dehydrogenase, EC 2.3.1.86
   3-oxooleoyl-CoA + CoA => acetyl-CoA + palmitoleoyl-CoA  (mitochondria)
   Genes: HADHB or ACAA2

240. 3-Hydroxyacyl Coenzyme A Dehydrogenase, EC 1.1.1.35
   NAD+ + (3S)-3-hydroxylinoleoyl-CoA <=> H+ + NADH + 3-oxolinoleoyl-CoA  (cytosol)
   Evidence: PMID 7846063

241. Long-Chain-Fatty-Acid- Coenzyme A Ligase, EC 6.2.1.3
   ATP + CoA + linoleate => AMP + linoleoyl-CoA + PPi  (mitochondria)
   Genes: ACSL4 or ACSL3 or ACSL1 or ACSL6 or ACSL5
   Evidence: PMID 10479480, 10675551, 11707336, 9784915

242. Beta Oxidation of Fatty Acid, EC 4.2.1.74
   5 CoA + 3 FAD + 5 H2O + linoleoyl-CoA + 5 NAD+ => 5 acetyl-CoA + 3 FADH2 + 5 H+ + 5 NADH + octanoyl-CoA  (mitochondria)
   Genes: ACADM or ACADS

243. Fatty Acid Beta Oxidation (C18:2->C18:2Oh), Mitochondrial
   FAD + H2O + linoleoyl-CoA => FADH2 + 3-Hydroxyoctadecadienoyl Coenzyme A  (mitochondria)
   Genes: ACADVL and HADHA
   Evidence: PMID 9510849

244. Transport of 3-Hydroxyoctadecadienoyl Coenzyme A from Mitochondria into Cytosol
   3-Hydroxyoctadecadienoyl Coenzyme A [mitochondria] <=> 3-Hydroxyoctadecadienoyl Coenzyme A [cytosol]
   Genes: DBI
   Evidence: PMID 20511713, 11859412, 16908521, 8001684

245. Long-Chain-Fatty-Acid- Coenzyme A Ligase, EC 6.2.1.3
   ATP + CoA + linoleate => AMP + linoleoyl-CoA + PPi  (peroxisome)
   Genes: ACSL4 or ACSL3 or SLC27A2 or ACSL1 or ACSL6 or ACSL5
   Evidence: PMID 10479480, 10675551, 11707336, 9784915

246. Palmitoyl Coenzyme A:L-Carnitine O-Palmitoyltransferase, EC 2.3.1.21
   L-carnitine + linoleoyl-CoA => CoA + linoleic-carnitine  (peroxisome)
   Genes: CPT1A and CPT2
   Evidence: PMID 1735445, 1988962, 2355017, 6361812, 7892212

247. 3-Hydroxyacyl Coenzyme A Dehydrogenase, EC 1.1.1.35
   NAD+ + (3S)-3-hydroxy-cis,cis-palmito-7,10-dienoyl-CoA <=> H+ + NADH + 3-oxo-cis,cis-7,10-hexadecadienoyl-CoA  (cytosol)
   Evidence: PMID 10407780, 7775433

248. 3-Hydroxyacyl Coenzyme A Dehydrogenase, EC 1.1.1.35
   NAD+ + 3(S)-hydroxy-(5Z,8Z)-tetradecadienoyl-CoA <=> H+ + NADH + 3-oxo-cis,cis-5,8-tetradecadienoyl-CoA  (cytosol)
   Evidence: PMID 11451959

249. 3-Hydroxyacyl Coenzyme A Dehydrogenase, EC 1.1.1.35
   NAD+ + (3S)-3-hydroxydodec-cis-6-enoyl-CoA <=> H+ + NADH + 3-oxolaur-6-cis-enoyl-CoA  (cytosol)
   Evidence: PMID 11451959

250. 3-Hydroxyacyl Coenzyme A Dehydrogenase, EC 1.1.1.35
   NAD+ + (S)-3-hydroxypalmitoleoyl-CoA <=> H+ + NADH + 3-oxopalmitoleoyl-CoA  (cytosol)
   Evidence: PMID 11427448, 7923814, 8319713, 9920399

251. 3-Hydroxyacyl Coenzyme A Dehydrogenase, EC 1.1.1.35
   NAD+ + cis-(3S)-hydroxytetradec-7-enoyl-CoA <=> H+ + NADH + 3-oxomyrist-7-enoyl-CoA  (cytosol)
   Evidence: PMID 11427448, 7923814, 8319713, 9920399

252. 3-Hydroxyacyl Coenzyme A Dehydrogenase, EC 1.1.1.35
   NAD+ + 3(S)-3-Hydroxydodecen-(5Z)-Oyl Coenzyme A <=> H+ + NADH + 3-Oxolaur-Cis-5-Enoyl Coenzyme A  (cytosol)
   Evidence: PMID 11427448

253. Long-Chain-Fatty-Acid- Coenzyme A Ligase, EC 6.2.1.3
   ATP + CoA + palmitolate => AMP + palmitoleoyl-CoA + PPi  (mitochondria)
   Genes: ACSL4 or ACSL3 or ACSL1 or ACSL6 or ACSL5
   Evidence: PMID 10479480, 9784915

254. Long-Chain-Fatty-Acid- Coenzyme A Ligase, EC 6.2.1.3
   ATP + CoA + palmitolate => AMP + palmitoleoyl-CoA + PPi  (peroxisome)
   Genes: ACSL4 or ACSL3 or SLC27A2 or ACSL1 or ACSL6 or ACSL5
   Evidence: PMID 10479480, 9784915

255. MAR03291, EC 1.3.99.3
   FADH2 + Trans,Cis-Dodeca-2,5-Dienoyl Coenzyme A <=> (5Z)-dodecenoyl-CoA + FAD  (mitochondria)
   Genes: ACADL or ACADM or ACOX1 or ACADSB
   Evidence: PMID 1047780, 11135616, 8973539

256. MAR03295, EC 1.3.99.3
   FADH2 + Trans,Cis-Dodeca-2,5-Dienoyl Coenzyme A <=> (5Z)-dodecenoyl-CoA + FAD  (peroxisome)
   Genes: ACOX3 or ACOX1
   Evidence: PMID 1047780, 11135616, 8973539

257. Enoyl Coenzyme A Hydratase, EC 4.2.1.17
   H2O + Trans,Cis-Dodeca-2,5-Dienoyl Coenzyme A <=> 3(S)-3-Hydroxydodecen-(5Z)-Oyl Coenzyme A  (mitochondria)
   Genes: HADHA or ECHS1 or HADHB
   Evidence: PMID 10407780, 7923814, 9568246, 9920399

258. 3-Hydroxyacyl Coenzyme A Dehydrogenase, EC 1.1.1.35
   NAD+ + 3(S)-3-Hydroxydodecen-(5Z)-Oyl Coenzyme A <=> H+ + NADH + 3-Oxolaur-Cis-5-Enoyl Coenzyme A  (mitochondria)
   Genes: HADHA or HSD17B10
   Evidence: PMID 11427448

259. Enoyl Coenzyme A Hydratase, EC 4.2.1.17
   H2O + Trans,Cis-Dodeca-2,5-Dienoyl Coenzyme A <=> 3(S)-3-Hydroxydodecen-(5Z)-Oyl Coenzyme A  (peroxisome)
   Genes: EHHADH
   Evidence: PMID 10407780, 7923814, 9568246, 9920399

260. 3-Hydroxyacyl Coenzyme A Dehydrogenase, EC 1.1.1.35
   NAD+ + 3(S)-3-Hydroxydodecen-(5Z)-Oyl Coenzyme A <=> H+ + NADH + 3-Oxolaur-Cis-5-Enoyl Coenzyme A  (peroxisome)
   Genes: EHHADH or HSD17B4
   Evidence: PMID 11427448

261. Acyl Coenzyme A Oxidase, EC 1.3.3.6
   cis,cis-myristo-5,8-dienoyl-CoA + O2 => H2O2 + trans-2-cis,cis-5,8-tetradecatrienoyl-CoA  (mitochondria)
   Genes: ACOX1
   Evidence: PMID 10407780, 7775433

262. Dodecenoyl Coenzyme A Isomerase, EC 5.3.3.8
   trans-2-cis,cis-5,8-tetradecatrienoyl-CoA <=> (3E,5Z,8Z)-Tetradecatrienoyl Coenzyme A  (mitochondria)
   Genes: ECI1 or ECI2
   Evidence: PMID 10407780, 7775433

263. MAR03376, EC 2.3.1.16
   (3E,5Z,8Z)-Tetradecatrienoyl Coenzyme A <=> Trans-2-Cis,Cis-4,8-Tetradecatrienoyl Coenzyme A  (mitochondria)
   Genes: ECH1
   Evidence: PMID 10407780, 7775433

264. 2,4-Dienoyl Coenzyme A Reductase (NADPH), EC 1.3.1.34
   H+ + NADPH + Trans-2-Cis,Cis-4,8-Tetradecatrienoyl Coenzyme A <=> NADP+ + Trans-3-Cis-8-Tetradecadienoyl Coenzyme A  (mitochondria)
   Genes: DECR1
   Evidence: PMID 10407780, 7775433

265. Dodecenoyl Coenzyme A Isomerase, EC 5.3.3.8
   Trans-2-Cis-8-Tetradecadienoyl Coenzyme A <=> Trans-3-Cis-8-Tetradecadienoyl Coenzyme A  (mitochondria)
   Genes: ECI1 or ECI2
   Evidence: PMID 10407780, 7775433

266. Enoyl Coenzyme A Hydratase, EC 4.2.1.17
   H2O + Trans-2-Cis-8-Tetradecadienoyl Coenzyme A <=> (3S)-3-Hydroxy-Cis-8-Tetradecenoyl Coenzyme A  (mitochondria)
   Genes: HADHA or ECHS1 or HADHB
   Evidence: PMID 10407780, 7775433

267. 3-Hydroxyacyl Coenzyme A Dehydrogenase, EC 1.1.1.35
   NAD+ + (3S)-3-Hydroxy-Cis-8-Tetradecenoyl Coenzyme A <=> H+ + NADH + 3-Oxo-Cis-8-Tetradecenoyl Coenzyme A  (mitochondria)
   Genes: HADHA or HSD17B10
   Evidence: PMID 10407780, 7775433

268. Phytanate- Coenzyme A Ligase, EC 6.2.1.24
   ATP + CoA + (3S)-phytanic acid => AMP + PPi + 3(S)-Phytanoyl Coenzyme A  (cytosol)
   Evidence: PMID 11356164

269. Phytanate- Coenzyme A Ligase, EC 6.2.1.24
   ATP + CoA + (3S)-phytanic acid => AMP + PPi + 3(S)-Phytanoyl Coenzyme A  (peroxisome)
   Genes: SLC27A2
   Evidence: PMID 11356164

270. Phytanoyl Coenzyme A Dioxygenase, EC 1.14.11.18
   AKG + O2 + 3(S)-Phytanoyl Coenzyme A => CO2 + succinate + 3(S)-2-Hydroxyphytanoyl Coenzyme A  (peroxisome)
   Genes: PHYH
   Evidence: PMID 8954107

271. MAR03385, EC 1.2.1.3
   3(S)-2-Hydroxyphytanoyl Coenzyme A <=> 2(S)-pristanal + formyl-CoA  (peroxisome)
   Genes: HACL1
   Evidence: PMID 10468558

272. Long-Chain-Aldehyde Dehydrogenase, EC 1.2.1.48
   2(S)-pristanal + H2O + NAD+ <=> 2 H+ + NADH + (2S)-pristanic acid  (peroxisome)
   Genes: ALDH3A2
   Evidence: PMID 11356164, 9662422

273. Long-Chain-Fatty-Acid- Coenzyme A Ligase, EC 6.2.1.3
   ATP + CoA + (2S)-pristanic acid => (2S)-pristanoyl-CoA + AMP + PPi  (peroxisome)
   Genes: ACSL4 or ACSBG1 or ACOT2 or ACSL3 or ACSBG2 or SLC27A2 or ACSL1 or ACSL6 or ACOT4 or ACSL5
   Evidence: PMID 11060359, 11356164

274. Fatty Acid Activation (C15), Peroxisomal
   ATP + CoA + (2S)-pristanic acid => AMP + PPi + Pristanoyl Coenzyme A  (peroxisome)
   Genes: SLC27A2
   Evidence: PMID 11591435, 10198260

275. Peroxisomal Lumped Long Chain Fatty Acid Oxidation, EC 3.1.4.17
   3 CoA + 2 FAD + 3 H2O + 3 NAD+ + Pristanoyl Coenzyme A => acetyl-CoA + 2 FADH2 + 5 H+ + 3 NADH + 2 propanoyl-CoA + 4,8-Dimethylnonanoyl Coenzyme A  (peroxisome)
   Genes: ACAA1 and ACOX3 and EHHADH and HSD17B4
   Evidence: PMID 11591435, 12814641, 15599942, 1679347, 7487879, 8188243

276. Carnitine Dimethyl Nonanoyl Transferase, Revsible, Peroxisomal, EC 2.3.1.7
   L-carnitine + 4,8-Dimethylnonanoyl Coenzyme A <=> CoA + 4,8-dimethylnonanoylcarnitine  (peroxisome)
   Genes: CROT or CRAT
   Evidence: PMID 15464416, 7829107

277. Peroxisomal Acyl Coenzyme A Thioesterase
   H2O + Pristanoyl Coenzyme A => CoA + H+ + (2S)-pristanic acid  (peroxisome)
   Genes: ACOT2
   Evidence: PMID 10944470

278. Fatty Acid Beta Oxidation (C15Br->C13Br), Peroxisomal
   CoA + FAD + H2O + NAD+ + Pristanoyl Coenzyme A => 4,8,12-trimethyltridecanoyl-CoA + FADH2 + H+ + NADH + propanoyl-CoA  (peroxisome)
   Genes: ACAA1 and ACOX3 and EHHADH and HSD17B4
   Evidence: PMID 11591435

279. Fatty Acid Beta Oxidation (C13Br->C11Br), Peroxisomal
   4,8,12-trimethyltridecanoyl-CoA + CoA + FAD + H2O + NAD+ => acetyl-CoA + FADH2 + H+ + NADH + 2,6,10-Trimethyl Undecanoyl Coenzyme A  (peroxisome)
   Genes: ACAA1 and ACOX3 and EHHADH and HSD17B4
   Evidence: PMID 11591435

280. Fatty Acid Beta Oxidation (C11Br->C9Br), Peroxisomal
   CoA + FAD + H2O + NAD+ + 2,6,10-Trimethyl Undecanoyl Coenzyme A => FADH2 + H+ + NADH + propanoyl-CoA + 4,8-Dimethylnonanoyl Coenzyme A  (peroxisome)
   Genes: ACAA1 and ACOX3 and EHHADH and HSD17B4
   Evidence: PMID 11591435

281. MAR03390, EC 1.14.13.30
   (2R)-pristanic acid + ATP + CoA => AMP + PPi + (2R)-pristanoyl-CoA  (cytosol)
   Evidence: PMID 11356164

282. MAR03394, EC 3.3.2.9
   H+ + NADPH + trans-2-cis,cis,cis-8,11,14-eicosatetraenoyl-CoA <=> dihomo-gamma-linolenoyl-CoA + NADP+  (endoplasmic reticulum)
   Genes: ELOVL1
   Evidence: PMID 10970790

283. MAR03494
   dihomo-gamma-linolenoyl-CoA + H+ + malonyl-CoA => CO2 + CoA + 3-oxo-docosa-cis,cis,cis-10,13,16-trienoyl-CoA  (endoplasmic reticulum)
   Genes: ELOVL5 or ELOVL1 or ELOVL6 or ELOVL2
   Evidence: PMID 10970790

284. MAR03495, EC 6.2.1.3
   H+ + NADPH + 3-oxo-docosa-cis,cis,cis-10,13,16-trienoyl-CoA <=> NADP+ + 3(S)-hydroxy-10,13,16-all-cis-docosatrienoyl-CoA  (endoplasmic reticulum)
   Genes: ELOVL1
   Evidence: PMID 10970790

285. MAR03496, EC 1.3.1.70
   3(S)-hydroxy-10,13,16-all-cis-docosatrienoyl-CoA <=> H2O + trans,cis,cis,cis-2,10,13,16-docosatetraenoyl-CoA  (endoplasmic reticulum)
   Genes: ELOVL1
   Evidence: PMID 10970790

286. MAR03497, EC 2.3.1.16
   H+ + NADPH + trans,cis,cis,cis-2,10,13,16-docosatetraenoyl-CoA <=> 10,13,16-docosatrienoyl-CoA + NADP+  (endoplasmic reticulum)
   Genes: ELOVL1
   Evidence: PMID 10970790

287. MAR03399, EC 3.3.2.9
   (6Z,9Z,12Z,15Z)-octadecatetraenoyl-CoA + H+ + malonyl-CoA => CO2 + CoA + 3-keto-eicosa-8,11,14,17-all-cis-tetraenoyl-CoA  (endoplasmic reticulum)
   Genes: ELOVL5 or ELOVL1 or ELOVL6 or ELOVL2
   Evidence: PMID 10970790

288. MAR03401, EC 3.1.3.59
   H+ + NADPH + 3-keto-eicosa-8,11,14,17-all-cis-tetraenoyl-CoA <=> NADP+ + 3(S)-hydroxy-all-cis-8,11,14,17-eicosatetraenoyl-CoA  (endoplasmic reticulum)
   Genes: ELOVL1
   Evidence: PMID 10970790

289. MAR03402
   3(S)-hydroxy-all-cis-8,11,14,17-eicosatetraenoyl-CoA <=> H2O + eicosa-(2E,8Z,11Z,14Z,17Z)-pentaenoyl-CoA  (endoplasmic reticulum)
   Genes: ELOVL1
   Evidence: PMID 10970790

290. MAR03395
   H+ + NADPH + eicosa-(2E,8Z,11Z,14Z,17Z)-pentaenoyl-CoA <=> (8Z,11Z,14Z,17Z)-eicosatetraenoyl-CoA + NADP+  (endoplasmic reticulum)
   Genes: ELOVL1
   Evidence: PMID 10970790

291. MAR03500
   (8Z,11Z,14Z,17Z)-eicosatetraenoyl-CoA + H+ + malonyl-CoA => CO2 + CoA + 3-oxo-docosa-10,13,16,19-all-cis-tetraenoyl-CoA  (endoplasmic reticulum)
   Genes: ELOVL5 or ELOVL1 or ELOVL6 or ELOVL2
   Evidence: PMID 10970790

292. MAR03502, EC 6.2.1.3
   H+ + NADPH + 3-oxo-docosa-10,13,16,19-all-cis-tetraenoyl-CoA <=> NADP+ + 3(S)-hydroxy-docosa-10,13,16,19-all-cis-tetraenoyl-CoA  (endoplasmic reticulum)
   Genes: ELOVL1
   Evidence: PMID 10970790

293. MAR03504
   3(S)-hydroxy-docosa-10,13,16,19-all-cis-tetraenoyl-CoA <=> H2O + trans,cis,cis,cis,cis-2,10,13,16,19-docosapentaenoyl-CoA  (endoplasmic reticulum)
   Genes: ELOVL1
   Evidence: PMID 10970790

294. MAR03499, EC 1.1.1.35
   H+ + NADPH + trans,cis,cis,cis,cis-2,10,13,16,19-docosapentaenoyl-CoA <=> 10,13,16,19-docosatetraenoyl-CoA + NADP+  (endoplasmic reticulum)
   Genes: ELOVL1
   Evidence: PMID 10970790

295. MAR03516
   10,13,16,19-docosatetraenoyl-CoA + H+ + malonyl-CoA => CO2 + CoA + 3-oxo-tetracosa-12,15,18,21-all-cis-tetraenoyl-CoA  (endoplasmic reticulum)
   Genes: ELOVL5 or ELOVL1 or ELOVL6 or ELOVL2
   Evidence: PMID 10970790

296. MAR03518
   H+ + NADPH + 3-oxo-tetracosa-12,15,18,21-all-cis-tetraenoyl-CoA <=> NADP+ + 3(S)-hydroxy-tetracosa-12,15,18,21-all-cis-tetraenoyl-CoA  (endoplasmic reticulum)
   Genes: ELOVL1
   Evidence: PMID 10970790

297. MAR03474, EC 6.2.1.3
   H+ + NADPH + 3-oxo-tetracosa-9,12,15,18-all-cis-tetraenoyl-CoA <=> NADP+ + 3(S)-hydroxy-tetracosa-12,15,18,21-all-cis-tetraenoyl-CoA  (endoplasmic reticulum)
   Genes: ELOVL1
   Evidence: PMID 10970790